One subsystem of Model Exported from COBRA Toolbox (emilpaulitz/PCM), a genome-scale metabolic model of an organism or community that the file does not name: 5926 reactions and 125 genes (part 72 of 223).

reaction | equation | compartment | EC | gene rule | PMID
photosystem II | 2 H2O, water [chloroplast] + 4 H+, proton [chloroplast] + 4 Photon [chloroplast] + 2 Plastoquinone-9 [chloroplast] + 0.00847227 prot_G00024 [chloroplast] + 0.00585607 prot_G00137 [chloroplast] + 0.00852701 prot_G00232 [chloroplast] + 0.0043989 prot_G00284 [chloroplast] + 0.00411388 prot_G00503 [chloroplast] + 0.00354605 prot_G00579 [chloroplast] + 0.00334461 prot_G00816 [chloroplast] + 0.00747528 prot_G01199 [chloroplast] + 0.0106338 prot_G01365 [chloroplast] + 0.0106965 prot_G01588 [chloroplast] + 0.0170967 prot_G01639 [chloroplast] + 0.0033811 prot_G01740 [chloroplast] + 0.014829 prot_G01779 [chloroplast] + 0.0144323 prot_P56761 [chloroplast] + 0.00342562 prot_P56779 [chloroplast] + 0.00150243 prot_P56781 [chloroplast] + 0.0025454 prot_P56782 [chloroplast] + 0.00239724 prot_P56790 [chloroplast] + 0.00163125 prot_P60129 [chloroplast] + 0.00139477 prot_P61839 [chloroplast] + 0.00161446 prot_P62095 [chloroplast] + 0.00152104 prot_P62100 [chloroplast] + 0.00138054 prot_P62109 [chloroplast] + 0.00172321 prot_P62113 [chloroplast] => O2, oxygen [chloroplast] + 4 H+, proton [thylakoidLumen] + 2 Plastoquinol-9 [chloroplast] | several | 1.10.3.9 | ATTanz_1_CG10360 and ATTanz_1_CG10430 and ATTanz_1_CG10930 and ATTanz_1_CG11160 and ATTanz_1_1G15490 and ATTanz_1_1G42390 and ATTanz_1_1G59910 and ATTanz_1_1G70640 and ATTanz_1_2G14190 and ATTanz_1_2G29960 and ATTanz_1_3G30260 and ATTanz_1_4G14150 and ATTanz_1_5G66040 and AtCg00070 and AtCg00080 and AtCg00220 and AtCg00270 and AtCg00300 and AtCg00550 and AtCg00560 and AtCg00570 and AtCg00580 and AtCg00690 and AtCg00700 | -
photosystem II | 2 H2O, water [chloroplast] + 4 H+, proton [chloroplast] + 4 Photon [chloroplast] + 2 Plastoquinone-9 [chloroplast] + 0.00847227 prot_G00024 [chloroplast] + 0.00585607 prot_G00137 [chloroplast] + 0.00852701 prot_G00232 [chloroplast] + 0.0043989 prot_G00284 [chloroplast] + 0.00411388 prot_G00503 [chloroplast] + 0.00354605 prot_G00579 [chloroplast] + 0.00334461 prot_G00816 [chloroplast] + 0.00747528 prot_G01199 [chloroplast] + 0.0106338 prot_G01365 [chloroplast] + 0.0162694 prot_G01576 [chloroplast] + 0.0106965 prot_G01588 [chloroplast] + 0.0033811 prot_G01765 [chloroplast] + 0.014829 prot_G01779 [chloroplast] + 0.0144323 prot_P56761 [chloroplast] + 0.00342562 prot_P56779 [chloroplast] + 0.00150243 prot_P56781 [chloroplast] + 0.0025454 prot_P56782 [chloroplast] + 0.00239724 prot_P56790 [chloroplast] + 0.00163125 prot_P60129 [chloroplast] + 0.00139477 prot_P61839 [chloroplast] + 0.00161446 prot_P62095 [chloroplast] + 0.00152104 prot_P62100 [chloroplast] + 0.00138054 prot_P62109 [chloroplast] + 0.00172321 prot_P62113 [chloroplast] => O2, oxygen [chloroplast] + 4 H+, proton [thylakoidLumen] + 2 Plastoquinol-9 [chloroplast] | several | 1.10.3.9 | ATTanz_1_CG10360 and ATTanz_1_CG10430 and ATTanz_1_CG10730 and ATTanz_1_CG11360 and ATTanz_1_1G15490 and ATTanz_1_1G42390 and ATTanz_1_1G59910 and ATTanz_1_1G70640 and ATTanz_1_2G14190 and ATTanz_1_2G29960 and ATTanz_1_3G30260 and ATTanz_1_4G14150 and ATTanz_1_5G66040 and AtCg00070 and AtCg00080 and AtCg00220 and AtCg00270 and AtCg00300 and AtCg00550 and AtCg00560 and AtCg00570 and AtCg00580 and AtCg00690 and AtCg00700 | -
photosystem II | 2 H2O, water [chloroplast] + 4 H+, proton [chloroplast] + 4 Photon [chloroplast] + 2 Plastoquinone-9 [chloroplast] + 0.00847227 prot_G00024 [chloroplast] + 0.00585607 prot_G00137 [chloroplast] + 0.00852701 prot_G00232 [chloroplast] + 0.0043989 prot_G00284 [chloroplast] + 0.00411388 prot_G00503 [chloroplast] + 0.00354605 prot_G00579 [chloroplast] + 0.00334461 prot_G00816 [chloroplast] + 0.00747528 prot_G01199 [chloroplast] + 0.0106338 prot_G01365 [chloroplast] + 0.0162694 prot_G01576 [chloroplast] + 0.0118793 prot_G01589 [chloroplast] + 0.0033811 prot_G01664 [chloroplast] + 0.0266649 prot_G01696 [chloroplast] + 0.0144323 prot_P56761 [chloroplast] + 0.00342562 prot_P56779 [chloroplast] + 0.00150243 prot_P56781 [chloroplast] + 0.0025454 prot_P56782 [chloroplast] + 0.00239724 prot_P56790 [chloroplast] + 0.00163125 prot_P60129 [chloroplast] + 0.00139477 prot_P61839 [chloroplast] + 0.00161446 prot_P62095 [chloroplast] + 0.00152104 prot_P62100 [chloroplast] + 0.00138054 prot_P62109 [chloroplast] + 0.00172321 prot_P62113 [chloroplast] => O2, oxygen [chloroplast] + 4 H+, proton [thylakoidLumen] + 2 Plastoquinol-9 [chloroplast] | several | 1.10.3.9 | ATTanz_1_CG10300 and ATTanz_1_CG10590 and ATTanz_1_CG10730 and ATTanz_1_CG11260 and ATTanz_1_1G15490 and ATTanz_1_1G42390 and ATTanz_1_1G59910 and ATTanz_1_1G70640 and ATTanz_1_2G14190 and ATTanz_1_2G29960 and ATTanz_1_3G30260 and ATTanz_1_4G14150 and ATTanz_1_5G66040 and AtCg00070 and AtCg00080 and AtCg00220 and AtCg00270 and AtCg00300 and AtCg00550 and AtCg00560 and AtCg00570 and AtCg00580 and AtCg00690 and AtCg00700 | -
photosystem II | 2 H2O, water [chloroplast] + 4 H+, proton [chloroplast] + 4 Photon [chloroplast] + 2 Plastoquinone-9 [chloroplast] + 0.00847227 prot_G00024 [chloroplast] + 0.00585607 prot_G00137 [chloroplast] + 0.00852701 prot_G00232 [chloroplast] + 0.0043989 prot_G00284 [chloroplast] + 0.00411388 prot_G00503 [chloroplast] + 0.00354605 prot_G00579 [chloroplast] + 0.00334461 prot_G00816 [chloroplast] + 0.00747528 prot_G01199 [chloroplast] + 0.0106338 prot_G01365 [chloroplast] + 0.0266649 prot_G01619 [chloroplast] + 0.0033811 prot_G01636 [chloroplast] + 0.0118793 prot_G01706 [chloroplast] + 0.0170967 prot_G01717 [chloroplast] + 0.0144323 prot_P56761 [chloroplast] + 0.00342562 prot_P56779 [chloroplast] + 0.00150243 prot_P56781 [chloroplast] + 0.0025454 prot_P56782 [chloroplast] + 0.00239724 prot_P56790 [chloroplast] + 0.00163125 prot_P60129 [chloroplast] + 0.00139477 prot_P61839 [chloroplast] + 0.00161446 prot_P62095 [chloroplast] + 0.00152104 prot_P62100 [chloroplast] + 0.00138054 prot_P62109 [chloroplast] + 0.00172321 prot_P62113 [chloroplast] => O2, oxygen [chloroplast] + 4 H+, proton [thylakoidLumen] + 2 Plastoquinol-9 [chloroplast] | several | 1.10.3.9 | ATTanz_1_CG10190 and ATTanz_1_CG10500 and ATTanz_1_CG11040 and ATTanz_1_CG11150 and ATTanz_1_1G15490 and ATTanz_1_1G42390 and ATTanz_1_1G59910 and ATTanz_1_1G70640 and ATTanz_1_2G14190 and ATTanz_1_2G29960 and ATTanz_1_3G30260 and ATTanz_1_4G14150 and ATTanz_1_5G66040 and AtCg00070 and AtCg00080 and AtCg00220 and AtCg00270 and AtCg00300 and AtCg00550 and AtCg00560 and AtCg00570 and AtCg00580 and AtCg00690 and AtCg00700 | -
photosystem II | 2 H2O, water [chloroplast] + 4 H+, proton [chloroplast] + 4 Photon [chloroplast] + 2 Plastoquinone-9 [chloroplast] + 0.00847227 prot_G00024 [chloroplast] + 0.00585607 prot_G00137 [chloroplast] + 0.00852701 prot_G00232 [chloroplast] + 0.0043989 prot_G00284 [chloroplast] + 0.00411388 prot_G00503 [chloroplast] + 0.00354605 prot_G00579 [chloroplast] + 0.00334461 prot_G00816 [chloroplast] + 0.00721216 prot_G01079 [chloroplast] + 0.0106338 prot_G01365 [chloroplast] + 0.0033811 prot_G01684 [chloroplast] + 0.0266649 prot_G01696 [chloroplast] + 0.0118793 prot_G01706 [chloroplast] + 0.0170967 prot_G01731 [chloroplast] + 0.0144323 prot_P56761 [chloroplast] + 0.00342562 prot_P56779 [chloroplast] + 0.00150243 prot_P56781 [chloroplast] + 0.0025454 prot_P56782 [chloroplast] + 0.00239724 prot_P56790 [chloroplast] + 0.00163125 prot_P60129 [chloroplast] + 0.00139477 prot_P61839 [chloroplast] + 0.00161446 prot_P62095 [chloroplast] + 0.00152104 prot_P62100 [chloroplast] + 0.00138054 prot_P62109 [chloroplast] + 0.00172321 prot_P62113 [chloroplast] => O2, oxygen [chloroplast] + 4 H+, proton [thylakoidLumen] + 2 Plastoquinol-9 [chloroplast] | several | 1.10.3.9 | ATTanz_1_CG10190 and ATTanz_1_CG10590 and ATTanz_1_CG11450 and ATTanz_1_CG11570 and ATTanz_1_1G15490 and ATTanz_1_1G42390 and ATTanz_1_1G59910 and ATTanz_1_1G70640 and ATTanz_1_2G14190 and ATTanz_1_2G29960 and ATTanz_1_3G30260 and ATTanz_1_4G28350 and ATTanz_1_5G66040 and AtCg00070 and AtCg00080 and AtCg00220 and AtCg00270 and AtCg00300 and AtCg00550 and AtCg00560 and AtCg00570 and AtCg00580 and AtCg00690 and AtCg00700 | -
photosystem II | 2 H2O, water [chloroplast] + 4 H+, proton [chloroplast] + 4 Photon [chloroplast] + 2 Plastoquinone-9 [chloroplast] + 0.00847227 prot_G00024 [chloroplast] + 0.00585607 prot_G00137 [chloroplast] + 0.00852701 prot_G00232 [chloroplast] + 0.0043989 prot_G00284 [chloroplast] + 0.00411388 prot_G00503 [chloroplast] + 0.00354605 prot_G00579 [chloroplast] + 0.00334461 prot_G00816 [chloroplast] + 0.00747528 prot_G01199 [chloroplast] + 0.0106338 prot_G01365 [chloroplast] + 0.0170967 prot_G01601 [chloroplast] + 0.0266649 prot_G01619 [chloroplast] + 0.0118793 prot_G01706 [chloroplast] + 0.0033811 prot_G01740 [chloroplast] + 0.0144323 prot_P56761 [chloroplast] + 0.00342562 prot_P56779 [chloroplast] + 0.00150243 prot_P56781 [chloroplast] + 0.0025454 prot_P56782 [chloroplast] + 0.00239724 prot_P56790 [chloroplast] + 0.00163125 prot_P60129 [chloroplast] + 0.00139477 prot_P61839 [chloroplast] + 0.00161446 prot_P62095 [chloroplast] + 0.00152104 prot_P62100 [chloroplast] + 0.00138054 prot_P62109 [chloroplast] + 0.00172321 prot_P62113 [chloroplast] => O2, oxygen [chloroplast] + 4 H+, proton [thylakoidLumen] + 2 Plastoquinol-9 [chloroplast] | several | 1.10.3.9 | ATTanz_1_CG10190 and ATTanz_1_CG10500 and ATTanz_1_CG11030 and ATTanz_1_CG11160 and ATTanz_1_1G15490 and ATTanz_1_1G42390 and ATTanz_1_1G59910 and ATTanz_1_1G70640 and ATTanz_1_2G14190 and ATTanz_1_2G29960 and ATTanz_1_3G30260 and ATTanz_1_4G14150 and ATTanz_1_5G66040 and AtCg00070 and AtCg00080 and AtCg00220 and AtCg00270 and AtCg00300 and AtCg00550 and AtCg00560 and AtCg00570 and AtCg00580 and AtCg00690 and AtCg00700 | -
photosystem II | 2 H2O, water [chloroplast] + 4 H+, proton [chloroplast] + 4 Photon [chloroplast] + 2 Plastoquinone-9 [chloroplast] + 0.00847227 prot_G00024 [chloroplast] + 0.00585607 prot_G00137 [chloroplast] + 0.00852701 prot_G00232 [chloroplast] + 0.0043989 prot_G00284 [chloroplast] + 0.00411388 prot_G00503 [chloroplast] + 0.00354605 prot_G00579 [chloroplast] + 0.00334461 prot_G00816 [chloroplast] + 0.00747528 prot_G01199 [chloroplast] + 0.0106338 prot_G01365 [chloroplast] + 0.0033811 prot_G01568 [chloroplast] + 0.0266649 prot_G01619 [chloroplast] + 0.0170967 prot_G01673 [chloroplast] + 0.0118793 prot_G01706 [chloroplast] + 0.0144323 prot_P56761 [chloroplast] + 0.00342562 prot_P56779 [chloroplast] + 0.00150243 prot_P56781 [chloroplast] + 0.0025454 prot_P56782 [chloroplast] + 0.00239724 prot_P56790 [chloroplast] + 0.00163125 prot_P60129 [chloroplast] + 0.00139477 prot_P61839 [chloroplast] + 0.00161446 prot_P62095 [chloroplast] + 0.00152104 prot_P62100 [chloroplast] + 0.00138054 prot_P62109 [chloroplast] + 0.00172321 prot_P62113 [chloroplast] => O2, oxygen [chloroplast] + 4 H+, proton [thylakoidLumen] + 2 Plastoquinol-9 [chloroplast] | several | 1.10.3.9 | ATTanz_1_CG10190 and ATTanz_1_CG10500 and ATTanz_1_CG10940 and ATTanz_1_CG11250 and ATTanz_1_1G15490 and ATTanz_1_1G42390 and ATTanz_1_1G59910 and ATTanz_1_1G70640 and ATTanz_1_2G14190 and ATTanz_1_2G29960 and ATTanz_1_3G30260 and ATTanz_1_4G14150 and ATTanz_1_5G66040 and AtCg00070 and AtCg00080 and AtCg00220 and AtCg00270 and AtCg00300 and AtCg00550 and AtCg00560 and AtCg00570 and AtCg00580 and AtCg00690 and AtCg00700 | -
photosystem II | 2 H2O, water [chloroplast] + 4 H+, proton [chloroplast] + 4 Photon [chloroplast] + 2 Plastoquinone-9 [chloroplast] + 0.00847227 prot_G00024 [chloroplast] + 0.00585607 prot_G00137 [chloroplast] + 0.00852701 prot_G00232 [chloroplast] + 0.0043989 prot_G00284 [chloroplast] + 0.00411388 prot_G00503 [chloroplast] + 0.00354605 prot_G00579 [chloroplast] + 0.00334461 prot_G00816 [chloroplast] + 0.00747528 prot_G01199 [chloroplast] + 0.0106338 prot_G01365 [chloroplast] + 0.0266649 prot_G01619 [chloroplast] + 0.0170967 prot_G01639 [chloroplast] + 0.0033811 prot_G01664 [chloroplast] + 0.0118793 prot_G01706 [chloroplast] + 0.0144323 prot_P56761 [chloroplast] + 0.00342562 prot_P56779 [chloroplast] + 0.00150243 prot_P56781 [chloroplast] + 0.0025454 prot_P56782 [chloroplast] + 0.00239724 prot_P56790 [chloroplast] + 0.00163125 prot_P60129 [chloroplast] + 0.00139477 prot_P61839 [chloroplast] + 0.00161446 prot_P62095 [chloroplast] + 0.00152104 prot_P62100 [chloroplast] + 0.00138054 prot_P62109 [chloroplast] + 0.00172321 prot_P62113 [chloroplast] => O2, oxygen [chloroplast] + 4 H+, proton [thylakoidLumen] + 2 Plastoquinol-9 [chloroplast] | several | 1.10.3.9 | ATTanz_1_CG10190 and ATTanz_1_CG10500 and ATTanz_1_CG10930 and ATTanz_1_CG11260 and ATTanz_1_1G15490 and ATTanz_1_1G42390 and ATTanz_1_1G59910 and ATTanz_1_1G70640 and ATTanz_1_2G14190 and ATTanz_1_2G29960 and ATTanz_1_3G30260 and ATTanz_1_4G14150 and ATTanz_1_5G66040 and AtCg00070 and AtCg00080 and AtCg00220 and AtCg00270 and AtCg00300 and AtCg00550 and AtCg00560 and AtCg00570 and AtCg00580 and AtCg00690 and AtCg00700 | -
photosystem II | 2 H2O, water [chloroplast] + 4 H+, proton [chloroplast] + 4 Photon [chloroplast] + 2 Plastoquinone-9 [chloroplast] + 0.00847227 prot_G00024 [chloroplast] + 0.00585607 prot_G00137 [chloroplast] + 0.00852701 prot_G00232 [chloroplast] + 0.0043989 prot_G00284 [chloroplast] + 0.00411388 prot_G00503 [chloroplast] + 0.00354605 prot_G00579 [chloroplast] + 0.00334461 prot_G00816 [chloroplast] + 0.00747528 prot_G01199 [chloroplast] + 0.0106338 prot_G01365 [chloroplast] + 0.0162694 prot_G01576 [chloroplast] + 0.0266649 prot_G01619 [chloroplast] + 0.0118793 prot_G01706 [chloroplast] + 0.0033811 prot_G01722 [chloroplast] + 0.0144323 prot_P56761 [chloroplast] + 0.00342562 prot_P56779 [chloroplast] + 0.00150243 prot_P56781 [chloroplast] + 0.0025454 prot_P56782 [chloroplast] + 0.00239724 prot_P56790 [chloroplast] + 0.00163125 prot_P60129 [chloroplast] + 0.00139477 prot_P61839 [chloroplast] + 0.00161446 prot_P62095 [chloroplast] + 0.00152104 prot_P62100 [chloroplast] + 0.00138054 prot_P62109 [chloroplast] + 0.00172321 prot_P62113 [chloroplast] => O2, oxygen [chloroplast] + 4 H+, proton [thylakoidLumen] + 2 Plastoquinol-9 [chloroplast] | several | 1.10.3.9 | ATTanz_1_CG10190 and ATTanz_1_CG10500 and ATTanz_1_CG10730 and ATTanz_1_CG11460 and ATTanz_1_1G15490 and ATTanz_1_1G42390 and ATTanz_1_1G59910 and ATTanz_1_1G70640 and ATTanz_1_2G14190 and ATTanz_1_2G29960 and ATTanz_1_3G30260 and ATTanz_1_4G14150 and ATTanz_1_5G66040 and AtCg00070 and AtCg00080 and AtCg00220 and AtCg00270 and AtCg00300 and AtCg00550 and AtCg00560 and AtCg00570 and AtCg00580 and AtCg00690 and AtCg00700 | -
photosystem II | 2 H2O, water [chloroplast] + 4 H+, proton [chloroplast] + 4 Photon [chloroplast] + 2 Plastoquinone-9 [chloroplast] + 0.00847227 prot_G00024 [chloroplast] + 0.00585607 prot_G00137 [chloroplast] + 0.00852701 prot_G00232 [chloroplast] + 0.0043989 prot_G00284 [chloroplast] + 0.00411388 prot_G00503 [chloroplast] + 0.00354605 prot_G00579 [chloroplast] + 0.00334461 prot_G00816 [chloroplast] + 0.00747528 prot_G01199 [chloroplast] + 0.0106338 prot_G01365 [chloroplast] + 0.0162694 prot_G01576 [chloroplast] + 0.0033811 prot_G01684 [chloroplast] + 0.0266649 prot_G01698 [chloroplast] + 0.0118793 prot_G01726 [chloroplast] + 0.0144323 prot_P56761 [chloroplast] + 0.00342562 prot_P56779 [chloroplast] + 0.00150243 prot_P56781 [chloroplast] + 0.0025454 prot_P56782 [chloroplast] + 0.00239724 prot_P56790 [chloroplast] + 0.00163125 prot_P60129 [chloroplast] + 0.00139477 prot_P61839 [chloroplast] + 0.00161446 prot_P62095 [chloroplast] + 0.00152104 prot_P62100 [chloroplast] + 0.00138054 prot_P62109 [chloroplast] + 0.00172321 prot_P62113 [chloroplast] => O2, oxygen [chloroplast] + 4 H+, proton [thylakoidLumen] + 2 Plastoquinol-9 [chloroplast] | several | 1.10.3.9 | ATTanz_1_CG10040 and ATTanz_1_CG10540 and ATTanz_1_CG10730 and ATTanz_1_CG11570 and ATTanz_1_1G15490 and ATTanz_1_1G42390 and ATTanz_1_1G59910 and ATTanz_1_1G70640 and ATTanz_1_2G14190 and ATTanz_1_2G29960 and ATTanz_1_3G30260 and ATTanz_1_4G14150 and ATTanz_1_5G66040 and AtCg00070 and AtCg00080 and AtCg00220 and AtCg00270 and AtCg00300 and AtCg00550 and AtCg00560 and AtCg00570 and AtCg00580 and AtCg00690 and AtCg00700 | -
photosystem II | 2 H2O, water [chloroplast] + 4 H+, proton [chloroplast] + 4 Photon [chloroplast] + 2 Plastoquinone-9 [chloroplast] + 0.00847227 prot_G00024 [chloroplast] + 0.00585607 prot_G00137 [chloroplast] + 0.00852701 prot_G00232 [chloroplast] + 0.0043989 prot_G00284 [chloroplast] + 0.00411388 prot_G00503 [chloroplast] + 0.00354605 prot_G00579 [chloroplast] + 0.00334461 prot_G00816 [chloroplast] + 0.00747528 prot_G01199 [chloroplast] + 0.0106338 prot_G01365 [chloroplast] + 0.0170967 prot_G01673 [chloroplast] + 0.0118793 prot_G01726 [chloroplast] + 0.0033811 prot_G01740 [chloroplast] + 0.014829 prot_G01779 [chloroplast] + 0.0144323 prot_P56761 [chloroplast] + 0.00342562 prot_P56779 [chloroplast] + 0.00150243 prot_P56781 [chloroplast] + 0.0025454 prot_P56782 [chloroplast] + 0.00239724 prot_P56790 [chloroplast] + 0.00163125 prot_P60129 [chloroplast] + 0.00139477 prot_P61839 [chloroplast] + 0.00161446 prot_P62095 [chloroplast] + 0.00152104 prot_P62100 [chloroplast] + 0.00138054 prot_P62109 [chloroplast] + 0.00172321 prot_P62113 [chloroplast] => O2, oxygen [chloroplast] + 4 H+, proton [thylakoidLumen] + 2 Plastoquinol-9 [chloroplast] | several | 1.10.3.9 | ATTanz_1_CG10040 and ATTanz_1_CG10430 and ATTanz_1_CG11160 and ATTanz_1_CG11250 and ATTanz_1_1G15490 and ATTanz_1_1G42390 and ATTanz_1_1G59910 and ATTanz_1_1G70640 and ATTanz_1_2G14190 and ATTanz_1_2G29960 and ATTanz_1_3G30260 and ATTanz_1_4G14150 and ATTanz_1_5G66040 and AtCg00070 and AtCg00080 and AtCg00220 and AtCg00270 and AtCg00300 and AtCg00550 and AtCg00560 and AtCg00570 and AtCg00580 and AtCg00690 and AtCg00700 | -
photosystem II | 2 H2O, water [chloroplast] + 4 H+, proton [chloroplast] + 4 Photon [chloroplast] + 2 Plastoquinone-9 [chloroplast] + 0.00847227 prot_G00024 [chloroplast] + 0.00585607 prot_G00137 [chloroplast] + 0.00852701 prot_G00232 [chloroplast] + 0.0043989 prot_G00284 [chloroplast] + 0.00411388 prot_G00503 [chloroplast] + 0.00354605 prot_G00579 [chloroplast] + 0.00334461 prot_G00816 [chloroplast] + 0.00747528 prot_G01199 [chloroplast] + 0.0106338 prot_G01365 [chloroplast] + 0.0033811 prot_G01664 [chloroplast] + 0.0170967 prot_G01717 [chloroplast] + 0.0118793 prot_G01726 [chloroplast] + 0.014829 prot_G01779 [chloroplast] + 0.0144323 prot_P56761 [chloroplast] + 0.00342562 prot_P56779 [chloroplast] + 0.00150243 prot_P56781 [chloroplast] + 0.0025454 prot_P56782 [chloroplast] + 0.00239724 prot_P56790 [chloroplast] + 0.00163125 prot_P60129 [chloroplast] + 0.00139477 prot_P61839 [chloroplast] + 0.00161446 prot_P62095 [chloroplast] + 0.00152104 prot_P62100 [chloroplast] + 0.00138054 prot_P62109 [chloroplast] + 0.00172321 prot_P62113 [chloroplast] => O2, oxygen [chloroplast] + 4 H+, proton [thylakoidLumen] + 2 Plastoquinol-9 [chloroplast] | several | 1.10.3.9 | ATTanz_1_CG10040 and ATTanz_1_CG10430 and ATTanz_1_CG11150 and ATTanz_1_CG11260 and ATTanz_1_1G15490 and ATTanz_1_1G42390 and ATTanz_1_1G59910 and ATTanz_1_1G70640 and ATTanz_1_2G14190 and ATTanz_1_2G29960 and ATTanz_1_3G30260 and ATTanz_1_4G14150 and ATTanz_1_5G66040 and AtCg00070 and AtCg00080 and AtCg00220 and AtCg00270 and AtCg00300 and AtCg00550 and AtCg00560 and AtCg00570 and AtCg00580 and AtCg00690 and AtCg00700 | -
photosystem II | 2 H2O, water [chloroplast] + 4 H+, proton [chloroplast] + 4 Photon [chloroplast] + 2 Plastoquinone-9 [chloroplast] + 0.00847227 prot_G00024 [chloroplast] + 0.00585607 prot_G00137 [chloroplast] + 0.00852701 prot_G00232 [chloroplast] + 0.0043989 prot_G00284 [chloroplast] + 0.00411388 prot_G00503 [chloroplast] + 0.00354605 prot_G00579 [chloroplast] + 0.00334461 prot_G00816 [chloroplast] + 0.00747528 prot_G01199 [chloroplast] + 0.0106338 prot_G01365 [chloroplast] + 0.0033811 prot_G01568 [chloroplast] + 0.0106965 prot_G01588 [chloroplast] + 0.0170967 prot_G01601 [chloroplast] + 0.0266649 prot_G01698 [chloroplast] + 0.0144323 prot_P56761 [chloroplast] + 0.00342562 prot_P56779 [chloroplast] + 0.00150243 prot_P56781 [chloroplast] + 0.0025454 prot_P56782 [chloroplast] + 0.00239724 prot_P56790 [chloroplast] + 0.00163125 prot_P60129 [chloroplast] + 0.00139477 prot_P61839 [chloroplast] + 0.00161446 prot_P62095 [chloroplast] + 0.00152104 prot_P62100 [chloroplast] + 0.00138054 prot_P62109 [chloroplast] + 0.00172321 prot_P62113 [chloroplast] => O2, oxygen [chloroplast] + 4 H+, proton [thylakoidLumen] + 2 Plastoquinol-9 [chloroplast] | several | 1.10.3.9 | ATTanz_1_CG10360 and ATTanz_1_CG10540 and ATTanz_1_CG10940 and ATTanz_1_CG11030 and ATTanz_1_1G15490 and ATTanz_1_1G42390 and ATTanz_1_1G59910 and ATTanz_1_1G70640 and ATTanz_1_2G14190 and ATTanz_1_2G29960 and ATTanz_1_3G30260 and ATTanz_1_4G14150 and ATTanz_1_5G66040 and AtCg00070 and AtCg00080 and AtCg00220 and AtCg00270 and AtCg00300 and AtCg00550 and AtCg00560 and AtCg00570 and AtCg00580 and AtCg00690 and AtCg00700 | -
photosystem II | 2 H2O, water [chloroplast] + 4 H+, proton [chloroplast] + 4 Photon [chloroplast] + 2 Plastoquinone-9 [chloroplast] + 0.00847227 prot_G00024 [chloroplast] + 0.00585607 prot_G00137 [chloroplast] + 0.00852701 prot_G00232 [chloroplast] + 0.0043989 prot_G00284 [chloroplast] + 0.00411388 prot_G00503 [chloroplast] + 0.00354605 prot_G00579 [chloroplast] + 0.00334461 prot_G00816 [chloroplast] + 0.00747528 prot_G01199 [chloroplast] + 0.0106338 prot_G01365 [chloroplast] + 0.0106965 prot_G01588 [chloroplast] + 0.0033811 prot_G01636 [chloroplast] + 0.0170967 prot_G01639 [chloroplast] + 0.0266649 prot_G01698 [chloroplast] + 0.0144323 prot_P56761 [chloroplast] + 0.00342562 prot_P56779 [chloroplast] + 0.00150243 prot_P56781 [chloroplast] + 0.0025454 prot_P56782 [chloroplast] + 0.00239724 prot_P56790 [chloroplast] + 0.00163125 prot_P60129 [chloroplast] + 0.00139477 prot_P61839 [chloroplast] + 0.00161446 prot_P62095 [chloroplast] + 0.00152104 prot_P62100 [chloroplast] + 0.00138054 prot_P62109 [chloroplast] + 0.00172321 prot_P62113 [chloroplast] => O2, oxygen [chloroplast] + 4 H+, proton [thylakoidLumen] + 2 Plastoquinol-9 [chloroplast] | several | 1.10.3.9 | ATTanz_1_CG10360 and ATTanz_1_CG10540 and ATTanz_1_CG10930 and ATTanz_1_CG11040 and ATTanz_1_1G15490 and ATTanz_1_1G42390 and ATTanz_1_1G59910 and ATTanz_1_1G70640 and ATTanz_1_2G14190 and ATTanz_1_2G29960 and ATTanz_1_3G30260 and ATTanz_1_4G14150 and ATTanz_1_5G66040 and AtCg00070 and AtCg00080 and AtCg00220 and AtCg00270 and AtCg00300 and AtCg00550 and AtCg00560 and AtCg00570 and AtCg00580 and AtCg00690 and AtCg00700 | -
photosystem II | 2 H2O, water [chloroplast] + 4 H+, proton [chloroplast] + 4 Photon [chloroplast] + 2 Plastoquinone-9 [chloroplast] + 0.00847227 prot_G00024 [chloroplast] + 0.00585607 prot_G00137 [chloroplast] + 0.00852701 prot_G00232 [chloroplast] + 0.0043989 prot_G00284 [chloroplast] + 0.00411388 prot_G00503 [chloroplast] + 0.00354605 prot_G00579 [chloroplast] + 0.00334461 prot_G00816 [chloroplast] + 0.00747528 prot_G01199 [chloroplast] + 0.0106338 prot_G01365 [chloroplast] + 0.0118793 prot_G01589 [chloroplast] + 0.0170967 prot_G01601 [chloroplast] + 0.0266649 prot_G01619 [chloroplast] + 0.0033811 prot_G01636 [chloroplast] + 0.0144323 prot_P56761 [chloroplast] + 0.00342562 prot_P56779 [chloroplast] + 0.00150243 prot_P56781 [chloroplast] + 0.0025454 prot_P56782 [chloroplast] + 0.00239724 prot_P56790 [chloroplast] + 0.00163125 prot_P60129 [chloroplast] + 0.00139477 prot_P61839 [chloroplast] + 0.00161446 prot_P62095 [chloroplast] + 0.00152104 prot_P62100 [chloroplast] + 0.00138054 prot_P62109 [chloroplast] + 0.00172321 prot_P62113 [chloroplast] => O2, oxygen [chloroplast] + 4 H+, proton [thylakoidLumen] + 2 Plastoquinol-9 [chloroplast] | several | 1.10.3.9 | ATTanz_1_CG10300 and ATTanz_1_CG10500 and ATTanz_1_CG11030 and ATTanz_1_CG11040 and ATTanz_1_1G15490 and ATTanz_1_1G42390 and ATTanz_1_1G59910 and ATTanz_1_1G70640 and ATTanz_1_2G14190 and ATTanz_1_2G29960 and ATTanz_1_3G30260 and ATTanz_1_4G14150 and ATTanz_1_5G66040 and AtCg00070 and AtCg00080 and AtCg00220 and AtCg00270 and AtCg00300 and AtCg00550 and AtCg00560 and AtCg00570 and AtCg00580 and AtCg00690 and AtCg00700 | -
photosystem II | 2 H2O, water [chloroplast] + 4 H+, proton [chloroplast] + 4 Photon [chloroplast] + 2 Plastoquinone-9 [chloroplast] + 0.00847227 prot_G00024 [chloroplast] + 0.00585607 prot_G00137 [chloroplast] + 0.00852701 prot_G00232 [chloroplast] + 0.0043989 prot_G00284 [chloroplast] + 0.00411388 prot_G00503 [chloroplast] + 0.00354605 prot_G00579 [chloroplast] + 0.00334461 prot_G00816 [chloroplast] + 0.00721216 prot_G01079 [chloroplast] + 0.0106338 prot_G01365 [chloroplast] + 0.0266649 prot_G01619 [chloroplast] + 0.0033811 prot_G01722 [chloroplast] + 0.0118793 prot_G01761 [chloroplast] + 0.0167511 prot_G01767 [chloroplast] + 0.0144323 prot_P56761 [chloroplast] + 0.00342562 prot_P56779 [chloroplast] + 0.00150243 prot_P56781 [chloroplast] + 0.0025454 prot_P56782 [chloroplast] + 0.00239724 prot_P56790 [chloroplast] + 0.00163125 prot_P60129 [chloroplast] + 0.00139477 prot_P61839 [chloroplast] + 0.00161446 prot_P62095 [chloroplast] + 0.00152104 prot_P62100 [chloroplast] + 0.00138054 prot_P62109 [chloroplast] + 0.00172321 prot_P62113 [chloroplast] => O2, oxygen [chloroplast] + 4 H+, proton [thylakoidLumen] + 2 Plastoquinol-9 [chloroplast] | several | 1.10.3.9 | ATTanz_1_CG10500 and ATTanz_1_CG11350 and ATTanz_1_CG11460 and ATTanz_1_CG12230 and ATTanz_1_1G15490 and ATTanz_1_1G42390 and ATTanz_1_1G59910 and ATTanz_1_1G70640 and ATTanz_1_2G14190 and ATTanz_1_2G29960 and ATTanz_1_3G30260 and ATTanz_1_4G28350 and ATTanz_1_5G66040 and AtCg00070 and AtCg00080 and AtCg00220 and AtCg00270 and AtCg00300 and AtCg00550 and AtCg00560 and AtCg00570 and AtCg00580 and AtCg00690 and AtCg00700 | -
photosystem II | 2 H2O, water [chloroplast] + 4 H+, proton [chloroplast] + 4 Photon [chloroplast] + 2 Plastoquinone-9 [chloroplast] + 0.00847227 prot_G00024 [chloroplast] + 0.00585607 prot_G00137 [chloroplast] + 0.00852701 prot_G00232 [chloroplast] + 0.0043989 prot_G00284 [chloroplast] + 0.00411388 prot_G00503 [chloroplast] + 0.00354605 prot_G00579 [chloroplast] + 0.00334461 prot_G00816 [chloroplast] + 0.00721216 prot_G01079 [chloroplast] + 0.0106338 prot_G01365 [chloroplast] + 0.0106965 prot_G01588 [chloroplast] + 0.0266649 prot_G01619 [chloroplast] + 0.0033811 prot_G01684 [chloroplast] + 0.0167511 prot_G01767 [chloroplast] + 0.0144323 prot_P56761 [chloroplast] + 0.00342562 prot_P56779 [chloroplast] + 0.00150243 prot_P56781 [chloroplast] + 0.0025454 prot_P56782 [chloroplast] + 0.00239724 prot_P56790 [chloroplast] + 0.00163125 prot_P60129 [chloroplast] + 0.00139477 prot_P61839 [chloroplast] + 0.00161446 prot_P62095 [chloroplast] + 0.00152104 prot_P62100 [chloroplast] + 0.00138054 prot_P62109 [chloroplast] + 0.00172321 prot_P62113 [chloroplast] => O2, oxygen [chloroplast] + 4 H+, proton [thylakoidLumen] + 2 Plastoquinol-9 [chloroplast] | several | 1.10.3.9 | ATTanz_1_CG10360 and ATTanz_1_CG10500 and ATTanz_1_CG11350 and ATTanz_1_CG11570 and ATTanz_1_1G15490 and ATTanz_1_1G42390 and ATTanz_1_1G59910 and ATTanz_1_1G70640 and ATTanz_1_2G14190 and ATTanz_1_2G29960 and ATTanz_1_3G30260 and ATTanz_1_4G28350 and ATTanz_1_5G66040 and AtCg00070 and AtCg00080 and AtCg00220 and AtCg00270 and AtCg00300 and AtCg00550 and AtCg00560 and AtCg00570 and AtCg00580 and AtCg00690 and AtCg00700 | -
photosystem II | 2 H2O, water [chloroplast] + 4 H+, proton [chloroplast] + 4 Photon [chloroplast] + 2 Plastoquinone-9 [chloroplast] + 0.00847227 prot_G00024 [chloroplast] + 0.00585607 prot_G00137 [chloroplast] + 0.00852701 prot_G00232 [chloroplast] + 0.0043989 prot_G00284 [chloroplast] + 0.00411388 prot_G00503 [chloroplast] + 0.00354605 prot_G00579 [chloroplast] + 0.00334461 prot_G00816 [chloroplast] + 0.00747528 prot_G01199 [chloroplast] + 0.0106338 prot_G01365 [chloroplast] + 0.0033811 prot_G01568 [chloroplast] + 0.0266649 prot_G01696 [chloroplast] + 0.0118793 prot_G01706 [chloroplast] + 0.0170967 prot_G01717 [chloroplast] + 0.0144323 prot_P56761 [chloroplast] + 0.00342562 prot_P56779 [chloroplast] + 0.00150243 prot_P56781 [chloroplast] + 0.0025454 prot_P56782 [chloroplast] + 0.00239724 prot_P56790 [chloroplast] + 0.00163125 prot_P60129 [chloroplast] + 0.00139477 prot_P61839 [chloroplast] + 0.00161446 prot_P62095 [chloroplast] + 0.00152104 prot_P62100 [chloroplast] + 0.00138054 prot_P62109 [chloroplast] + 0.00172321 prot_P62113 [chloroplast] => O2, oxygen [chloroplast] + 4 H+, proton [thylakoidLumen] + 2 Plastoquinol-9 [chloroplast] | several | 1.10.3.9 | ATTanz_1_CG10190 and ATTanz_1_CG10590 and ATTanz_1_CG10940 and ATTanz_1_CG11150 and ATTanz_1_1G15490 and ATTanz_1_1G42390 and ATTanz_1_1G59910 and ATTanz_1_1G70640 and ATTanz_1_2G14190 and ATTanz_1_2G29960 and ATTanz_1_3G30260 and ATTanz_1_4G14150 and ATTanz_1_5G66040 and AtCg00070 and AtCg00080 and AtCg00220 and AtCg00270 and AtCg00300 and AtCg00550 and AtCg00560 and AtCg00570 and AtCg00580 and AtCg00690 and AtCg00700 | -
photosystem II | 2 H2O, water [chloroplast] + 4 H+, proton [chloroplast] + 4 Photon [chloroplast] + 2 Plastoquinone-9 [chloroplast] + 0.00847227 prot_G00024 [chloroplast] + 0.00585607 prot_G00137 [chloroplast] + 0.00852701 prot_G00232 [chloroplast] + 0.0043989 prot_G00284 [chloroplast] + 0.00411388 prot_G00503 [chloroplast] + 0.00354605 prot_G00579 [chloroplast] + 0.00334461 prot_G00816 [chloroplast] + 0.00747528 prot_G01199 [chloroplast] + 0.0106338 prot_G01365 [chloroplast] + 0.0170967 prot_G01639 [chloroplast] + 0.0266649 prot_G01696 [chloroplast] + 0.0118793 prot_G01706 [chloroplast] + 0.0033811 prot_G01740 [chloroplast] + 0.0144323 prot_P56761 [chloroplast] + 0.00342562 prot_P56779 [chloroplast] + 0.00150243 prot_P56781 [chloroplast] + 0.0025454 prot_P56782 [chloroplast] + 0.00239724 prot_P56790 [chloroplast] + 0.00163125 prot_P60129 [chloroplast] + 0.00139477 prot_P61839 [chloroplast] + 0.00161446 prot_P62095 [chloroplast] + 0.00152104 prot_P62100 [chloroplast] + 0.00138054 prot_P62109 [chloroplast] + 0.00172321 prot_P62113 [chloroplast] => O2, oxygen [chloroplast] + 4 H+, proton [thylakoidLumen] + 2 Plastoquinol-9 [chloroplast] | several | 1.10.3.9 | ATTanz_1_CG10190 and ATTanz_1_CG10590 and ATTanz_1_CG10930 and ATTanz_1_CG11160 and ATTanz_1_1G15490 and ATTanz_1_1G42390 and ATTanz_1_1G59910 and ATTanz_1_1G70640 and ATTanz_1_2G14190 and ATTanz_1_2G29960 and ATTanz_1_3G30260 and ATTanz_1_4G14150 and ATTanz_1_5G66040 and AtCg00070 and AtCg00080 and AtCg00220 and AtCg00270 and AtCg00300 and AtCg00550 and AtCg00560 and AtCg00570 and AtCg00580 and AtCg00690 and AtCg00700 | -
photosystem II | 2 H2O, water [chloroplast] + 4 H+, proton [chloroplast] + 4 Photon [chloroplast] + 2 Plastoquinone-9 [chloroplast] + 0.00847227 prot_G00024 [chloroplast] + 0.00585607 prot_G00137 [chloroplast] + 0.00852701 prot_G00232 [chloroplast] + 0.0043989 prot_G00284 [chloroplast] + 0.00411388 prot_G00503 [chloroplast] + 0.00354605 prot_G00579 [chloroplast] + 0.00334461 prot_G00816 [chloroplast] + 0.00747528 prot_G01199 [chloroplast] + 0.0106338 prot_G01365 [chloroplast] + 0.0162694 prot_G01576 [chloroplast] + 0.0266649 prot_G01696 [chloroplast] + 0.0118793 prot_G01706 [chloroplast] + 0.0033811 prot_G01765 [chloroplast] + 0.0144323 prot_P56761 [chloroplast] + 0.00342562 prot_P56779 [chloroplast] + 0.00150243 prot_P56781 [chloroplast] + 0.0025454 prot_P56782 [chloroplast] + 0.00239724 prot_P56790 [chloroplast] + 0.00163125 prot_P60129 [chloroplast] + 0.00139477 prot_P61839 [chloroplast] + 0.00161446 prot_P62095 [chloroplast] + 0.00152104 prot_P62100 [chloroplast] + 0.00138054 prot_P62109 [chloroplast] + 0.00172321 prot_P62113 [chloroplast] => O2, oxygen [chloroplast] + 4 H+, proton [thylakoidLumen] + 2 Plastoquinol-9 [chloroplast] | several | 1.10.3.9 | ATTanz_1_CG10190 and ATTanz_1_CG10590 and ATTanz_1_CG10730 and ATTanz_1_CG11360 and ATTanz_1_1G15490 and ATTanz_1_1G42390 and ATTanz_1_1G59910 and ATTanz_1_1G70640 and ATTanz_1_2G14190 and ATTanz_1_2G29960 and ATTanz_1_3G30260 and ATTanz_1_4G14150 and ATTanz_1_5G66040 and AtCg00070 and AtCg00080 and AtCg00220 and AtCg00270 and AtCg00300 and AtCg00550 and AtCg00560 and AtCg00570 and AtCg00580 and AtCg00690 and AtCg00700 | -
photosystem II | 2 H2O, water [chloroplast] + 4 H+, proton [chloroplast] + 4 Photon [chloroplast] + 2 Plastoquinone-9 [chloroplast] + 0.00847227 prot_G00024 [chloroplast] + 0.00585607 prot_G00137 [chloroplast] + 0.00852701 prot_G00232 [chloroplast] + 0.0043989 prot_G00284 [chloroplast] + 0.00411388 prot_G00503 [chloroplast] + 0.00354605 prot_G00579 [chloroplast] + 0.00334461 prot_G00816 [chloroplast] + 0.00747528 prot_G01199 [chloroplast] + 0.0106338 prot_G01365 [chloroplast] + 0.0033811 prot_G01636 [chloroplast] + 0.0170967 prot_G01673 [chloroplast] + 0.0266649 prot_G01698 [chloroplast] + 0.0118793 prot_G01726 [chloroplast] + 0.0144323 prot_P56761 [chloroplast] + 0.00342562 prot_P56779 [chloroplast] + 0.00150243 prot_P56781 [chloroplast] + 0.0025454 prot_P56782 [chloroplast] + 0.00239724 prot_P56790 [chloroplast] + 0.00163125 prot_P60129 [chloroplast] + 0.00139477 prot_P61839 [chloroplast] + 0.00161446 prot_P62095 [chloroplast] + 0.00152104 prot_P62100 [chloroplast] + 0.00138054 prot_P62109 [chloroplast] + 0.00172321 prot_P62113 [chloroplast] => O2, oxygen [chloroplast] + 4 H+, proton [thylakoidLumen] + 2 Plastoquinol-9 [chloroplast] | several | 1.10.3.9 | ATTanz_1_CG10040 and ATTanz_1_CG10540 and ATTanz_1_CG11040 and ATTanz_1_CG11250 and ATTanz_1_1G15490 and ATTanz_1_1G42390 and ATTanz_1_1G59910 and ATTanz_1_1G70640 and ATTanz_1_2G14190 and ATTanz_1_2G29960 and ATTanz_1_3G30260 and ATTanz_1_4G14150 and ATTanz_1_5G66040 and AtCg00070 and AtCg00080 and AtCg00220 and AtCg00270 and AtCg00300 and AtCg00550 and AtCg00560 and AtCg00570 and AtCg00580 and AtCg00690 and AtCg00700 | -
photosystem II | 2 H2O, water [chloroplast] + 4 H+, proton [chloroplast] + 4 Photon [chloroplast] + 2 Plastoquinone-9 [chloroplast] + 0.00847227 prot_G00024 [chloroplast] + 0.00585607 prot_G00137 [chloroplast] + 0.00852701 prot_G00232 [chloroplast] + 0.0043989 prot_G00284 [chloroplast] + 0.00411388 prot_G00503 [chloroplast] + 0.00354605 prot_G00579 [chloroplast] + 0.00334461 prot_G00816 [chloroplast] + 0.00747528 prot_G01199 [chloroplast] + 0.0106338 prot_G01365 [chloroplast] + 0.0170967 prot_G01601 [chloroplast] + 0.0033811 prot_G01664 [chloroplast] + 0.0266649 prot_G01698 [chloroplast] + 0.0118793 prot_G01726 [chloroplast] + 0.0144323 prot_P56761 [chloroplast] + 0.00342562 prot_P56779 [chloroplast] + 0.00150243 prot_P56781 [chloroplast] + 0.0025454 prot_P56782 [chloroplast] + 0.00239724 prot_P56790 [chloroplast] + 0.00163125 prot_P60129 [chloroplast] + 0.00139477 prot_P61839 [chloroplast] + 0.00161446 prot_P62095 [chloroplast] + 0.00152104 prot_P62100 [chloroplast] + 0.00138054 prot_P62109 [chloroplast] + 0.00172321 prot_P62113 [chloroplast] => O2, oxygen [chloroplast] + 4 H+, proton [thylakoidLumen] + 2 Plastoquinol-9 [chloroplast] | several | 1.10.3.9 | ATTanz_1_CG10040 and ATTanz_1_CG10540 and ATTanz_1_CG11030 and ATTanz_1_CG11260 and ATTanz_1_1G15490 and ATTanz_1_1G42390 and ATTanz_1_1G59910 and ATTanz_1_1G70640 and ATTanz_1_2G14190 and ATTanz_1_2G29960 and ATTanz_1_3G30260 and ATTanz_1_4G14150 and ATTanz_1_5G66040 and AtCg00070 and AtCg00080 and AtCg00220 and AtCg00270 and AtCg00300 and AtCg00550 and AtCg00560 and AtCg00570 and AtCg00580 and AtCg00690 and AtCg00700 | -
photosystem II | 2 H2O, water [chloroplast] + 4 H+, proton [chloroplast] + 4 Photon [chloroplast] + 2 Plastoquinone-9 [chloroplast] + 0.00847227 prot_G00024 [chloroplast] + 0.00585607 prot_G00137 [chloroplast] + 0.00852701 prot_G00232 [chloroplast] + 0.0043989 prot_G00284 [chloroplast] + 0.00411388 prot_G00503 [chloroplast] + 0.00354605 prot_G00579 [chloroplast] + 0.00334461 prot_G00816 [chloroplast] + 0.00747528 prot_G01199 [chloroplast] + 0.0106338 prot_G01365 [chloroplast] + 0.0033811 prot_G01568 [chloroplast] + 0.0266649 prot_G01698 [chloroplast] + 0.0118793 prot_G01726 [chloroplast] + 0.0167511 prot_G01767 [chloroplast] + 0.0144323 prot_P56761 [chloroplast] + 0.00342562 prot_P56779 [chloroplast] + 0.00150243 prot_P56781 [chloroplast] + 0.0025454 prot_P56782 [chloroplast] + 0.00239724 prot_P56790 [chloroplast] + 0.00163125 prot_P60129 [chloroplast] + 0.00139477 prot_P61839 [chloroplast] + 0.00161446 prot_P62095 [chloroplast] + 0.00152104 prot_P62100 [chloroplast] + 0.00138054 prot_P62109 [chloroplast] + 0.00172321 prot_P62113 [chloroplast] => O2, oxygen [chloroplast] + 4 H+, proton [thylakoidLumen] + 2 Plastoquinol-9 [chloroplast] | several | 1.10.3.9 | ATTanz_1_CG10040 and ATTanz_1_CG10540 and ATTanz_1_CG10940 and ATTanz_1_CG11350 and ATTanz_1_1G15490 and ATTanz_1_1G42390 and ATTanz_1_1G59910 and ATTanz_1_1G70640 and ATTanz_1_2G14190 and ATTanz_1_2G29960 and ATTanz_1_3G30260 and ATTanz_1_4G14150 and ATTanz_1_5G66040 and AtCg00070 and AtCg00080 and AtCg00220 and AtCg00270 and AtCg00300 and AtCg00550 and AtCg00560 and AtCg00570 and AtCg00580 and AtCg00690 and AtCg00700 | -

Subsystem: Lightreactions